Butanoate metabolism in Clostridium botulinum (strain Kyoto / Type A2)
Subsystem of Path2Models BMID000000141819, a genome-scale metabolic model of Clostridium botulinum (strain Kyoto / Type A2). It holds 21 reactions and 45 genes.
The model assigns no subsystems; reactions are grouped by the KEGG pathway of their KEGG reaction, so a group may be only a fragment of its pathway. Arrows are two-way because the pipeline did not curate directions.

1. Acetyl-CoA:acetyl-CoA C-acetyltransferase, EC 2.3.1.16, 2.3.1.9
   CoA + acetoacetyl-CoA(4-) ⇌ 2 acetyl-CoA(4-)  (intracellular)
   Genes: CLM_3612

2. Acetyl-CoA:formate C-acetyltransferase, EC 1.97.1.4, 2.3.1.54
   CoA + pyruvate ⇌ acetyl-CoA(4-) + formate  (intracellular)
   Genes: CLM_2326 or CLM_3595 or CLM_3627 or CLM_0819 or CLM_1871 or CLM_1872 or CLM_1874 or CLM_1875 or MetaCyc_GCO3_2254_MONOMER or MetaCyc_GCO3_3491_MONOMER or MetaCyc_GCO3_3523_MONOMER

3. Butanoyl-CoA:acetate CoA-transferase, EC 2.8.3.8
   acetyl-CoA(4-) + butyrate ⇌ butanoyl-CoA + acetate  (intracellular)
   Genes: CLM_3218 or CLM_3219 or MetaCyc_GCO3_3126_MONOMER

4. Butanoyl-CoA:oxygen 2-oxidoreductase, EC 1.3.3.6, 1.3.8.1, 1.3.8.7, 1.3.99.-, 1.3.99.2, 1.3.99.3
   H(+) + crotonoyl-CoA(4-) + FADH2 ⇌ H(+) + butanoyl-CoA + FAD  (intracellular)
   Genes: CLM_2397 or CLM_3611

5. Butanoyl-CoA:(acceptor) 2,3-oxidoreductase, EC 1.3.1.44, 1.3.8.1, 1.3.99.2
   H(+) + NADH(2-) + crotonoyl-CoA(4-) ⇌ butanoyl-CoA + NAD(+)  (intracellular)
   Genes: CLM_2397 or CLM_3611

6. butanoyl-CoA:phosphate butanoyltransferase, EC 2.3.1.19
   CoA + butanoyl phosphate(2-) ⇌ butanoyl-CoA + phosphate  (intracellular)
   Genes: CLM_3893 or MetaCyc_GCO3_3783_MONOMER

7. butanal:NAD+ oxidoreductase (CoA-acylating), EC 1.2.1.10, 1.2.1.57
   H(+) + NADH(2-) + butanoyl-CoA ⇌ butanal + CoA + NAD(+)  (intracellular)
   Genes: CLM_0413 or CLM_2316

8. R03544, EC 1.1.1.-
   H(+) + NADH(2-) + butanal ⇌ butan-1-ol + NAD(+)  (intracellular)
   Genes: CLM_1584 or MetaCyc_GCO3_1529_MONOMER or MetaCyc_GCO3_1818_MONOMER

9. R03545, EC 1.1.1.-
   H(+) + butanal + NADPH ⇌ butan-1-ol + NADP(+)  (intracellular)
   Genes: CLM_1584 or MetaCyc_GCO3_1818_MONOMER

10. (S)-3-Hydroxybutanoyl-CoA:NADP+ oxidoreductase, EC 1.1.1.157, 1.1.1.35
   H(+) + acetoacetyl-CoA(4-) + NADPH ⇌ (S)-3-hydroxybutanoyl-CoA(4-) + NADP(+)  (intracellular)
   Genes: CLM_3613

11. (S)-3-Hydroxybutanoyl-CoA hydro-lyase, EC 4.2.1.-, 4.2.1.116, 4.2.1.17, 4.2.1.55
   H2O + crotonoyl-CoA(4-) ⇌ (S)-3-hydroxybutanoyl-CoA(4-)  (intracellular)
   Genes: CLM_3614 or MetaCyc_GCO3_3510_MONOMER

12. (S)-3-Hydroxybutanoyl-CoA:NAD+ oxidoreductase, EC 1.1.1.157, 1.1.1.211, 1.1.1.35
   H(+) + NADH(2-) + acetoacetyl-CoA(4-) ⇌ (S)-3-hydroxybutanoyl-CoA(4-) + NAD(+)  (intracellular)
   Genes: CLM_3613

13. butanal:NADP+ oxidoreductase (CoA-acylating), EC 1.2.1.10, 1.2.1.57
   H(+) + butanoyl-CoA + NADPH ⇌ butanal + CoA + NADP(+)  (intracellular)
   Genes: MetaCyc_GCO3_394_MONOMER

14. Butanoate:CoA ligase (AMP-forming), EC 6.2.1.2, 6.2.1.30
   diphosphate(3-) + AMP + butanoyl-CoA ⇌ CoA + ATP + butyrate  (intracellular)
   Genes: CLM_3218 or CLM_3219

15. ATP:butanoate 1-phosphotransferase, EC 2.7.2.7
   ATP + butyrate ⇌ butanoyl phosphate(2-) + ADP  (intracellular)
   Genes: CLM_3892 or CLM_3894 or MetaCyc_GCO3_3782_MONOMER or MetaCyc_GCO3_3784_MONOMER

16. pyruvate:ferredoxin 2-oxidoreductase (CoA-acetylating), EC 1.2.7.-, 1.2.7.1
   H(+) + CO(2) + reduced ferredoxin + acetyl-CoA(4-) ⇌ CoA + oxidized ferredoxin + pyruvate  (intracellular)
   Genes: CLM_1345 or CLM_3126 or CLM_0819 or CLM_1871 or CLM_1872 or CLM_1874 or CLM_1875 or CLM_2326 or CLM_3595 or CLM_3627 or MetaCyc_GCO3_1299_MONOMER or MetaCyc_GCO3_3036_MONOMER

17. pyruvate:pyruvate acetaldehydetransferase (decarboxylating), EC 2.2.1.6, 4.1.3.18
   H(+) + 2 pyruvate ⇌ CO(2) + 2-acetyllactate  (intracellular)

18. L-glutamate 1-carboxy-lyase (4-aminobutanoate-forming), EC 4.1.1.15, 4.1.1.19
   H(+) + L-glutamate ⇌ CO(2) + 4-aminobutanoate  (intracellular)
   Genes: CLM_2134 or MetaCyc_GCO3_2065_MONOMER

19. Glutaconyl-1-CoA carboxy-lyase, EC 1.3.8.6, 4.1.1.70
   H(+) + trans-glutaconyl-CoA ⇌ CO(2) + crotonoyl-CoA(4-)  (intracellular)

20. (3R)-3-Hydroxybutanoyl-CoA hydro-lyase, EC 1.1.1.36, 4.2.1.55
   H2O + crotonoyl-CoA(4-) ⇌ (R)-3-hydroxybutanoyl-CoA(4-)  (intracellular)
   Genes: CLM_3614 or MetaCyc_GCO3_3510_MONOMER

21. R03937, EC 4.2.1.-
   4 H(+) + H2O + trans-glutaconyl-CoA ⇌ 3 H(+) + 2-Hydroxyglutaryl-CoA  (intracellular)
   Genes: MetaCyc_GCO3_1729_MONOMER or MetaCyc_GCO3_1730_MONOMER or MetaCyc_GCO3_2317_MONOMER or MetaCyc_GCO3_2326_MONOMER or MetaCyc_GCO3_3552_MONOMER or MetaCyc_GCO3_3553_MONOMER or MetaCyc_GCO3_4015_MONOMER

Genes: CLM_2397, CLM_3611, CLM_3612, CLM_2134, MetaCyc_GCO3_2065_MONOMER, CLM_3613, CLM_2326, CLM_3595, CLM_3627, CLM_0819, CLM_1871, CLM_1872, CLM_1874, CLM_1875, MetaCyc_GCO3_2254_MONOMER, MetaCyc_GCO3_3491_MONOMER, MetaCyc_GCO3_3523_MONOMER, CLM_3614, MetaCyc_GCO3_3510_MONOMER, CLM_3893, MetaCyc_GCO3_3783_MONOMER, CLM_0413, CLM_2316, CLM_1584, MetaCyc_GCO3_1529_MONOMER, MetaCyc_GCO3_1818_MONOMER, CLM_3218, CLM_3219, MetaCyc_GCO3_3126_MONOMER, CLM_3892, CLM_3894, MetaCyc_GCO3_3782_MONOMER, MetaCyc_GCO3_3784_MONOMER, CLM_1345, CLM_3126, MetaCyc_GCO3_1299_MONOMER, MetaCyc_GCO3_3036_MONOMER, MetaCyc_GCO3_1729_MONOMER, MetaCyc_GCO3_1730_MONOMER, MetaCyc_GCO3_2317_MONOMER, MetaCyc_GCO3_2326_MONOMER, MetaCyc_GCO3_3552_MONOMER, MetaCyc_GCO3_3553_MONOMER, MetaCyc_GCO3_4015_MONOMER, MetaCyc_GCO3_394_MONOMER